682147.3 (emmamglass/bacterialvaginosis_interactions): Pyrimidine metabolism
Organism: Gardnerella vaginalis AMD
34 reactions and 33 genes.
The model file names no subsystems; reactions are grouped by the subsystem or pathway that their identifiers have in BiGG, VMH, KEGG or MetaCyc, so a group may be only a fragment of its pathway.
Gene identifiers with a prefix, such as gva:HMPREF0424_1348, appear to be sequence matches in KEGG and can belong to other species.

1. Dctp Deaminase, EC 3.5.4.13
   dCTP + H2O + H+ <-> dUTP + NH3  (cytosol)
   Genes: gva:HMPREF0424_1348

2. Dutp Pyrophosphatase, EC 3.6.1.19, 3.6.1.23
   H2O + dUTP -> PPi + 2 H+ + dUMP  (cytosol)
   Genes: cst:CLOST_0588 or gva:HMPREF0424_0340 or gva:HMPREF0424_0703

3. 5'-Nucleotidase (Dump), EC 3.1.3.5
   dUMP + H2O -> Deoxyuridine + Phosphate  (cytosol)
   Genes: bih:BIP78_1623

4. deoxyuridine:orthophosphate 2-deoxy-D-ribosyltransferase, EC 2.4.2.1, 2.4.2.23, 2.4.2.3
   Phosphate + Deoxyuridine <-> deoxyribose-1-phosphate + Uracil  (cytosol)
   Genes: atm:ANT_25940

5. UMP diphosphorylase, EC 2.4.2.9
   Uracil + PRPP -> PPi + UMP + H+  (cytosol)
   Genes: gvg:HMPREF0421_20089

6. Rxnqt-4150, EC 3.1.3.5
   H2O + UMP -> Uridine + Phosphate  (cytosol)
   Genes: bih:BIP78_1623

7. Uridine:Phosphate Alpha-D-Ribosyltransferase, EC 2.4.2.2, 2.4.2.3
   Phosphate + Uridine <-> Uracil + Ribose 1-phosphate  (cytosol)
   Genes: atm:ANT_25940

8. dUTP:uridine 5'-phosphotransferase, EC 2.7.1.48
   Uridine + dUTP <-> H+ + UMP + dUDP  (cytosol)

9. Ump Kinase, EC 2.7.4.14, 2.7.4.22, 2.7.4.4
   ATP + H+ + UMP <-> UDP + ADP  (cytosol)
   Genes: gva:HMPREF0424_0807 or celh:GXP71_06300

10. dTTP:uridine 5'-phosphotransferase, EC 2.7.1.48
   Uridine + TTP <-> H+ + UMP + dTDP  (cytosol)

11. Thymidylate Kinase, EC 2.7.4.12, 2.7.4.13, 2.7.4.9
   ATP + H+ + dTMP <-> dTDP + ADP  (cytosol)
   Genes: gva:HMPREF0424_1272

12. 2'-Deoxyuridine 5'-diphosphate:oxidized-thioredoxin, EC 1.17.4.1
   UDP + trdrd <-> dUDP + H2O + trdox  (cytosol)
   Genes: kcr:Kcr_0134 or gva:HMPREF0424_0177 or gvg:HMPREF0421_21333

13. ATP:dUMP phosphotransferase, EC 2.7.4.4, 2.7.4.9
   ATP + H+ + dUMP <-> ADP + dUDP  (cytosol)
   Genes: gva:HMPREF0424_1272

14. Thioredoxin Reductase (Nadph), EC 1.6.4.5, 1.8.1.9
   NADPH + H+ + trdox <-> NADP + trdrd  (cytosol)
   Genes: mac:MA_1368 or ffa:FFWV33_10370 or tpr:Tpau_2496 or gva:HMPREF0424_0054

15. 2'-Deoxycytidine diphosphate:oxidized-thioredoxin 2'-oxidoreductase, EC 1.17.4.1
   CDP + trdrd <-> dCDP + H2O + trdox  (cytosol)
   Genes: kcr:Kcr_0134 or gva:HMPREF0424_0177 or gvg:HMPREF0421_21333

16. Cytidylate Kinase, EC 2.7.4.14, 2.7.4.25
   ATP + H+ + dCMP <-> ADP + dCDP  (cytosol)
   Genes: celh:GXP71_06300

17. 5,10-Methylenetetrahydrofolate:dUMP C-methyltransferase, EC 2.1.1.45
   5-10-Methylenetetrahydrofolate + dUMP -> dTMP + Dihydrofolate  (cytosol)
   Genes: gva:HMPREF0424_0404

18. 5'-nucleotidase (dTMP), EC 3.1.3.35, 3.1.3.5
   dTMP + H2O -> Thymidine + Phosphate  (cytosol)
   Genes: bih:BIP78_1623

19. 5'-Nucleotidase (Dcmp), EC 3.1.3.-, 3.1.3.5
   dCMP + H2O -> Deoxycytidine + Phosphate  (cytosol)
   Genes: bih:BIP78_1623

20. Cytidine-5'-Monophosphate Phosphohydrolase, EC 3.1.3.5, 3.1.3.91
   CMP + H2O -> Cytidine + Phosphate  (cytosol)
   Genes: bih:BIP78_1623

21. ODCase, EC 4.1.1.23
   Orotidylic acid + H+ -> CO2 + UMP  (cytosol)
   Genes: gva:HMPREF0424_0925 or gva:HMPREF0424_0916

22. P1,P4-Bis(5'-Uridyl)-Tetraphosphate Uridylohydrolase, EC 3.6.1.17
   UppppU + H2O -> UTP + H+ + UMP  (cytosol)
   Genes: pas:Pars_2202

23. CTP aminohydrolase, EC 3.5.4.13
   H2O + CTP + H+ <-> NH3 + UTP  (cytosol)
   Genes: gva:HMPREF0424_1348

24. CTP synthase, EC 6.3.4.2
   H2O + ATP + L-Glutamine + UTP -> ADP + Phosphate + L-Glutamate + CTP + 2 H+  (cytosol)
   Genes: gva:HMPREF0424_0382

25. Utp:Ammonia Ligase (Adp-Forming), EC 6.3.4.2
   ATP + NH3 + UTP -> ADP + Phosphate + CTP + 2 H+  (cytosol)
   Genes: gva:HMPREF0424_0382

26. Cytidylate Kinase, EC 2.7.4.14, 2.7.4.25
   ATP + CMP + H+ <-> ADP + CDP  (cytosol)
   Genes: celh:GXP71_06300

27. CARBPSYN-RXN, EC 6.3.5.5
   H2O + 2 ATP + L-Glutamine + H2CO3 -> 2 ADP + Phosphate + L-Glutamate + 2 H+ + Carbamoylphosphate  (cytosol)
   Genes: gva:HMPREF0424_0918 or gva:HMPREF0424_0917 or haxi:HAALTHF_04080n

28. ASPCARBTRANS-RXN, EC 2.1.3.2
   Carbamoylphosphate + L-Aspartate -> Phosphate + H+ + N-Carbamoyl-L-aspartate  (cytosol)
   Genes: gva:HMPREF0424_0927

29. Dihydroorotase, EC 3.5.2.3
   N-Carbamoyl-L-aspartate + H+ <-> S-Dihydroorotate + H2O  (cytosol)
   Genes: gva:HMPREF0424_0926

30. (S)-Dihydroorotate:Nad+ Oxidoreductase, EC 1.3.1.14, 1.3.3.2
   NAD + S-Dihydroorotate <-> NADH + H+ + Orotate  (cytosol)
   Genes: gva:HMPREF0424_0923

31. OPRT, EC 2.4.2.10
   PPi + H+ + Orotidylic acid <-> Orotate + PRPP  (cytosol)
   Genes: bla:BLA_0674 or gva:HMPREF0424_0921

32. (S)-dihydroorotate:quinone oxidoreductase, EC 1.3.5.2
   Chinone + S-Dihydroorotate <-> Quinol + Orotate  (cytosol)
   Genes: gva:HMPREF0424_0305

33. Cytidine-5'-Monophosphate Phosphoribohydrolase, EC 3.2.2.10
   H2O + CMP <-> Cytosine + alpha-D-Ribose 5-phosphate  (cytosol)
   Genes: xpo:XPG1_2741

34. ATP:pseudouridine 5'-phosphotransferase, EC 2.7.1.83
   Pseudouridine + ATP <-> Pseudouridine 5'-phosphate + ADP + H+  (cytosol)
   Genes: gva:HMPREF0424_0317

Genes: gva:HMPREF0424_1348, gvg:HMPREF0421_20089, bih:BIP78_1623, gva:HMPREF0424_0925, gva:HMPREF0424_0916, gva:HMPREF0424_0807, celh:GXP71_06300, mac:MA_1368, ffa:FFWV33_10370, tpr:Tpau_2496, gva:HMPREF0424_0054, gva:HMPREF0424_0926, kcr:Kcr_0134, gva:HMPREF0424_0177, gvg:HMPREF0421_21333, pas:Pars_2202, gva:HMPREF0424_0927, cst:CLOST_0588, gva:HMPREF0424_0340, gva:HMPREF0424_0703, atm:ANT_25940, gva:HMPREF0424_1272, gva:HMPREF0424_0918, gva:HMPREF0424_0917, haxi:HAALTHF_04080n, bla:BLA_0674, gva:HMPREF0424_0921, xpo:XPG1_2741, gva:HMPREF0424_0317, gva:HMPREF0424_0404, gva:HMPREF0424_0923, gva:HMPREF0424_0305, gva:HMPREF0424_0382